One subsystem of KBase model GCF_001586255.1, a genome-scale metabolic model of Zhongshania aliphaticivorans: 9 reactions and 6 genes.
The model file names no subsystems; reactions are grouped by the subsystem or pathway that their identifiers have in BiGG, VMH, KEGG or MetaCyc, so a group may be only a fragment of its pathway.

reaction | equation | compartment | EC | gene rule | PMID
N6-Acetyl-LL-2,6-diaminoheptanedioate amidohydrolase | H2O + N-acetyl-LL-2,6-diaminopimelate <-> Acetate + LL-2,6-Diaminopimelate | cytosol | 3.5.1.47 | doeB2 | -
LL-2,6-Diaminoheptanedioate 2-epimerase | LL-2,6-Diaminopimelate <-> meso-2,6-Diaminopimelate | cytosol | 5.1.1.7 | dapF | -
UDP-N-acetylmuramoyl-L-alanyl-D-glutamate:(L)-meso-2,6-diaminoheptanedioate gamma-ligase (ADP-forming) | ATP + meso-2,6-Diaminopimelate + UDP-N-acetylmuramoyl-L-alanyl-D-glutamate -> ADP + Phosphate + H+ + UDP-N-acetylmuramoyl-L-alanyl-D-gamma-glutamyl-meso-2-6-diaminopimelate | cytosol | 6.3.2.13 | AZF00_RS14585 | -
UDP-N-acetylmuramoyl-L-alanyl-D-glutamyl-meso-2,6-diaminoheptanedioate:D-alanyl-D-alanine ligase(ADP-forming) | ATP + Ala-Ala + UDP-N-acetylmuramoyl-L-alanyl-D-gamma-glutamyl-meso-2-6-diaminopimelate -> ADP + Phosphate + H+ + UDP-N-acetylmuramoyl-L-alanyl-D-glutamyl-6-carboxy-L-lysyl-D-alanyl- D-alanine | cytosol | 6.3.2.10, 6.3.2.15 | - | -
meso-2,6-diaminoheptanedioate carboxy-lyase (L-lysine-forming) | H+ + meso-2,6-Diaminopimelate -> CO2 + L-Lysine | cytosol | 4.1.1.20 | lysA | -
N-Succinyl-LL-2,6-diaminoheptanedioate amidohydrolase | H2O + N-Succinyl-L-2,6-diaminopimelate <-> Succinate + LL-2,6-Diaminopimelate | cytosol | 3.5.1.18 | dapE | -
rxn03012 | L-2-Amino-6-oxopimelate -> H2O + H+ + tetrahydrodipicolinate | cytosol | 3.5.99.- | - | -
Succinyl-CoA:2,3,4,5-tetrahydropyridine-2,6-dicarboxylate N-succinyltransferase | CoA + N-Succinyl-L-2-amino-6-oxopimelate -> H2O + Succinyl-CoA + tetrahydrodipicolinate | cytosol | 2.3.1.117 | dapD | -
2,3,4,5-Tetrahydrodipicolinate:NADP+ oxidoreductase | NADPH + H+ + Dihydrodipicolinate -> NADP + tetrahydrodipicolinate | cytosol | 1.3.1.26 | - | -

Genes: dapF, doeB2, AZF00_RS14585, lysA, dapD, dapE

Subsystem: Lysine biosynthesis